One subsystem of ModelinRefCondition_udp (SystemsBioinformatics/cbmpy), a genome-scale metabolic model of an organism or community that the file does not name: 40 reactions.
The model file names no subsystems; reactions are grouped by the subsystem or pathway that their identifiers have in BiGG, VMH, KEGG or MetaCyc, so a group may be only a fragment of its pathway.

1. nicotinate-nucleotide adenylyltransferase reversible, EC 2.7.7.1, 2.7.7.18
   ATP + H+ + Nicotinate D-ribonucleotide <-> Diphosphate + Deamino-NAD+  (cytosol)

2. 5'-nucleotidase (AMP), EC 3.1.3.5
   H2O + AMP -> Phosphate + Adenosine  (cytosol)

3. purine-nucleoside phosphorylase (Adenosine), EC 2.4.2.1
   Phosphate + Adenosine <-> Adenine + alpha-D-Ribose 1-phosphate  (cytosol)

4. adenine phosphoribosyltransferase, EC 2.4.2.7, 2.4.2.8
   Adenine + 5-Phospho-alpha-D-ribose 1-diphosphate -> Diphosphate + AMP  (cytosol)

5. ribonucleoside-diphosphate reductase (UDP), EC 1.17.4.1
   UDP + Reduced thioredoxin -> H2O + dUDP + Oxidized thioredoxin  (cytosol)

6. nucleoside-diphosphate kinase (ATP_dUDP), EC 2.7.4.6
   ATP + dUDP <-> ADP + dUTP  (cytosol)

7. uridylate kinase (dUMP), EC 2.7.4.13, 2.7.4.4, 2.7.4.9
   ATP + dUMP <-> ADP + dUDP  (cytosol)

8. thymidylate synthase, EC 2.1.1.45
   5,10-Methylenetetrahydrofolate + dUMP -> 7,8-Dihydrofolate + dTMP  (cytosol)

9. dTMP kinase, EC 2.7.4.12, 2.7.4.13, 2.7.4.9
   ATP + dTMP <-> ADP + dTDP  (cytosol)

10. nucleoside-diphosphate kinase (ATP_dTDP), EC 2.7.4.6
   ATP + dTDP <-> ADP + dTTP  (cytosol)

11. nucleoside-diphosphate kinase (ATP_UDP), EC 2.7.4.6
   ATP + UDP <-> ADP + UTP  (cytosol)

12. Nucleoside triphosphate pyrophosphorylase (utp), EC 3.6.1.8, 3.6.1.9
   H2O + UTP -> H+ + Diphosphate + UMP  (cytosol)

13. UMP kinase, EC 2.7.4.14, 2.7.4.22, 2.7.4.4
   ATP + UMP <-> ADP + UDP  (cytosol)

14. nucleoside-diphosphate kinase (ATP_GDP), EC 2.7.4.6
   ATP + GDP <-> ADP + GTP  (cytosol)

15. pyruvate kinase(3), EC 2.7.1.40
   H+ + GDP + Phosphoenolpyruvate -> GTP + Pyruvate  (cytosol)

16. pyruvate kinase(2), EC 2.7.1.40
   H+ + Phosphoenolpyruvate + UDP -> Pyruvate + UTP  (cytosol)

17. guanylate cyclase, EC 4.6.1.1, 4.6.1.2
   GTP -> Diphosphate + 3',5'-Cyclic GMP  (cytosol)

18. ADPribose diphosphatase, EC 3.6.1.13
   H2O + ADPribose -> 2 H+ + AMP + alpha-D-Ribose 5-phosphate  (cytosol)

19. thymidine kinase (ATP_thymidine), EC 2.7.1.145, 2.7.1.21
   ATP + Thymidine -> ADP + H+ + dTMP  (cytosol)

20. Nucleoside triphosphate pyrophosphorylase (itp), EC 3.6.1.-, 3.6.1.8, 3.6.1.9
   ITP + H2O -> IMP + Diphosphate + H+  (cytosol)

21. ribonucleoside-diphosphate reductase (GDP), EC 1.17.4.1
   GDP + Reduced thioredoxin -> H2O + dGDP + Oxidized thioredoxin  (cytosol)

22. nucleoside-diphosphate kinase (ATP_dGDP), EC 2.7.4.6
   ATP + dGDP <-> ADP + dGTP  (cytosol)

23. Nucleoside triphosphate tripolyhydrolase, EC 3.1.5.1
   H2O + dGTP -> Inorganic triphosphate + Deoxyguanosine  (cytosol)

24. ribonucleoside-diphosphate reductase (ADP), EC 1.17.4.1
   ADP + Reduced thioredoxin -> H2O + dADP + Oxidized thioredoxin  (cytosol)

25. nucleoside-diphosphate kinase (ATP_dADP), EC 2.7.4.6
   ATP + dADP <-> ADP + dATP  (cytosol)

26. cytidylate kinase (CMP), EC 2.7.4.14, 2.7.4.25
   ATP + CMP <-> ADP + CDP  (cytosol)

27. nucleoside-diphosphate kinase (ATP_CDP), EC 2.7.4.6
   ATP + CDP <-> ADP + CTP  (cytosol)

28. Nucleoside triphosphate pyrophosphorylase (ctp), EC 3.6.1.65, 3.6.1.8, 3.6.1.9
   H2O + CTP -> H+ + Diphosphate + CMP  (cytosol)

29. pyruvate kinase(4), EC 2.7.1.40
   H+ + CDP + Phosphoenolpyruvate -> Pyruvate + CTP  (cytosol)

30. ribonucleoside-diphosphate reductase (CDP), EC 1.17.4.1
   CDP + Reduced thioredoxin -> H2O + dCDP + Oxidized thioredoxin  (cytosol)

31. nucleoside-diphosphate kinase (ATP_dCDP), EC 2.7.4.6
   ATP + dCDP <-> ADP + dCTP  (cytosol)

32. dCTP deaminase, EC 3.5.4.13
   H+ + H2O + dCTP -> Ammonium + dUTP  (cytosol)

33. 5'-nucleotidase (CMP), EC 3.1.3.5, 3.1.3.91
   H2O + CMP -> Phosphate + Cytidine  (cytosol)

34. adenylate kinase, EC 2.7.4.3
   ATP + AMP <-> 2 ADP  (cytosol)

35. Nucleoside triphosphate pyrophosphorylase (gtp), EC 3.6.1.-, 3.6.1.8, 3.6.1.9
   H2O + GTP -> H+ + Diphosphate + GMP  (cytosol)

36. guanylate kinase (GMP_ATP), EC 2.7.4.8
   ATP + GMP <-> ADP + GDP  (cytosol)

37. adenylate cyclase, EC 4.6.1.1
   ATP -> Diphosphate + 3',5'-Cyclic AMP, Adenosine 3[-,5[-cyclic monophosphate, Cyclic adenylic acid  (cytosol)

38. AMP nucleosidase, EC 3.2.2.4
   H2O + AMP -> alpha-D-Ribose 5-phosphate + Adenine  (cytosol)

39. Cytosine deaminase, EC 3.5.4.1
   H+ + H2O + Cytosine -> Ammonium + Uracil  (cytosol)

40. uracil phosphoribosyltransferase, EC 2.4.2.9
   5-Phospho-alpha-D-ribose 1-diphosphate + Uracil -> Diphosphate + UMP  (cytosol)

Subsystem: Nucleotide Salvage Pathway